MetaCyc:UDP-alpha-D-glucose biosynthesis in an organism or community that the file does not name
Subsystem of Model Exported from COBRA Toolbox (emilpaulitz/PCM), a genome-scale metabolic model of an organism or community that the file does not name. It holds 6 reactions and 2 genes.

1. Phosphoglucomutase, EC 5.4.2.2
   beta-D-glucose 6-phosphate -> Glucose 1-phosphate  (chloroplast)
   Genes: ATCol_0_5G49490

2. Phosphoglucomutase (reversible), EC 5.4.2.2
   Glucose 1-phosphate -> beta-D-glucose 6-phosphate  (chloroplast)
   Genes: ATCol_0_5G49490

3. alpha-D-glucose 1,6-phosphomutase, EC 5.4.2.2
   2 H+, proton + Glucose 1-phosphate -> D-Glucose 6-phosphate  (chloroplast)
   Genes: ATCol_0_5G49490

4. alpha-D-glucose 1,6-phosphomutase (reversible), EC 5.4.2.2
   D-Glucose 6-phosphate -> 2 H+, proton + Glucose 1-phosphate  (chloroplast)
   Genes: ATCol_0_5G49490

5. UDPG pyrophosphorylase, EC 2.7.7.9
   Uridine triphosphate + H+, proton + Glucose 1-phosphate -> Diphosphate, Pyrophosphate + UDP-Glucose  (chloroplast)
   Genes: ATCol_0_3G49910

6. UDPG pyrophosphorylase (reversible), EC 2.7.7.9
   Diphosphate, Pyrophosphate + UDP-Glucose -> Uridine triphosphate + H+, proton + Glucose 1-phosphate  (chloroplast)
   Genes: ATCol_0_3G49910